# De Novo Triacylglycerol Biosynthesis TG(i-21:0/i-12:0/i-24:0) (SMP0107723, PW108764)

Organism: Rattus norvegicus
Category: Metabolic

## Summary
A triglyceride (TG, triacylglycerol, TAG, or triacylglyceride) is an ester derived from glycerol and three fatty acids. Triglycerides are the main constituents of body fat in humans and other animals, as well as vegetable fat. They are also present in the blood to enable the bidirectional transference of adipose fat and blood glucose from the liver, and are a major component of human skin oils (Wikipedia). De novo biosynthesis of triglycerides is also known as the phosphatidic acid pathway, and it is mainly associated with the liver and adipose tissue. All membrane-localized enzymes are coloured dark green in the image. First, dihydroxyacetone phosphate (or glycerone phosphate) from glycolysis is used by the cytosolic enzyme glycerol-3-phosphate dehydrogenase [NAD(+)] to synthesize sn-glycerol 3-phosphate. Second, the mitochondrial outer membrane enzyme glycerol-3-phosphate acyltransferase esterifies an acyl-group to the sn-1 position of sn-glycerol 3-phosphate to form 1-acyl-sn-glycerol 3-phosphate (lysophosphatidic acid or LPA). The next three steps are localized to the endoplasmic reticulum membrane. The enzyme 1-acyl-sn-glycerol-3-phosphate acyltransferase converts LPA into phosphatidic acid (1,2-diacyl-sn-glycerol 3-phosphate) by esterifying an acyl-group to the sn-2 position of the glycerol backbone. Next, magnesium-dependent phosphatidate phosphatase catalyzes the conversion of phosphatidic acid into diacylglycerol. Last, the enzyme diacylglycerol O-acyltransferase synthesizes triacylglycerol from diacylglycerol and a fatty acyl-CoA.

## Proteins
Glycerol-3-phosphate dehydrogenase [NAD(+)] (Gpd1l, D3ZAP9); Glycerol-3-phosphate acyltransferase 2, mitochondrial (Gpat2, D3ZI76); 1-acylglycerol-3-phosphate O-acyltransferase 1; Lipin 2; Diacylglycerol O-acyltransferase 1 (Dgat1, Q9ERM3)

## Metabolites
Coenzyme A; DG(i-21:0/i-12:0/0:0); Dihydroxyacetone phosphate; Glycerol 3-phosphate; Hydrogen Ion; Isododecanoyl-CoA; Isoheneicosanoyl-CoA; Isotetracosanoyl-CoA; LPA(i-21:0/0:0); NAD; NADH; PA(i-21:0/i-12:0); Phosphate; TG(i-21:0/i-12:0/i-24:0); Water

## Reactions and transport
1. NADH + Dihydroxyacetone phosphate + Hydrogen Ion => NAD + Glycerol 3-phosphate; catalyst: Glycerol-3-phosphate dehydrogenase [NAD(+)], cytoplasmic (Gpd1l)
2. Isoheneicosanoyl-CoA + Glycerol 3-phosphate => Coenzyme A + LPA(i-21:0/0:0); catalyst: Glycerol-3-phosphate acyltransferase 2, mitochondrial (Gpat2)
3. Transport: LPA(i-21:0/0:0) [Mitochondrial Outer Membrane] => LPA(i-21:0/0:0) [Endoplasmic Reticulum Membrane]
4. Isododecanoyl-CoA + LPA(i-21:0/0:0) => Coenzyme A + PA(i-21:0/i-12:0); catalyst: 1-acylglycerol-3-phosphate O-acyltransferase 1
5. Water + PA(i-21:0/i-12:0) => DG(i-21:0/i-12:0/0:0) + Phosphate; catalyst: Lipin 2
6. Isotetracosanoyl-CoA + DG(i-21:0/i-12:0/0:0) => Coenzyme A + TG(i-21:0/i-12:0/i-24:0); catalyst: Diacylglycerol O-acyltransferase (Dgat1)

## Linked pathways
Glycolysis via Dihydroxyacetone phosphate